One subsystem of Andres (Talon-Jost/SynCom), a genome-scale metabolic model of an organism or community that the file does not name: 4 reactions and 17 genes.

- H+ + 4-Oxalocrotonate → CO2 + Oxopent-4-enoate in the cytosol. 4-Oxalocrotonate carboxy-lyase (EC 4.1.1.77), encoded by gnl_DSMZ_unitig_0_quiver_consensus_4343371_4344039.
- H2O + NAD + 2-Hydroxymuconic semialdehyde ⇌ 2 H+ + NADH + 2-Hydroxymuconate in the cytosol. 2-Hydroxymuconate semialdehyde:NAD+ 6-oxidoreductase (EC 1.2.1.85), encoded by gnl_DSMZ_unitig_0_quiver_consensus_1271596_1270181 or gnl_DSMZ_unitig_0_quiver_consensus_2336076_2337554 or gnl_DSMZ_unitig_0_quiver_consensus_240730_242166 or gnl_DSMZ_unitig_0_quiver_consensus_2675802_2677316 or gnl_DSMZ_unitig_0_quiver_consensus_3129301_3130752 or gnl_DSMZ_unitig_0_quiver_consensus_3474543_3475964 or gnl_DSMZ_unitig_0_quiver_consensus_3929091_3930542 or gnl_DSMZ_unitig_0_quiver_consensus_398703_397282 or gnl_DSMZ_unitig_0_quiver_consensus_4098407_4096932 or gnl_DSMZ_unitig_0_quiver_consensus_4192404_4190944 or gnl_DSMZ_unitig_0_quiver_consensus_4339104_4340543 or gnl_DSMZ_unitig_0_quiver_consensus_5575875_5574460 or gnl_DSMZ_unitig_0_quiver_consensus_5932829_5931387 or gnl_DSMZ_unitig_0_quiver_consensus_6231957_6233459 or gnl_DSMZ_unitig_0_quiver_consensus_6529508_6530965 or gnl_DSMZ_unitig_0_quiver_consensus_6859512_6858040.
- H+ + 2-Oxo-5-methyl-cis-muconate → CO2 + 2-Hydroxy-cis-hex-2,4-dienoate in the cytosol. 2-Oxo-5-methyl-cis-muconate carboxy-lyase (EC 4.1.1.77), encoded by gnl_DSMZ_unitig_0_quiver_consensus_4343371_4344039.
- H+ + (2Z)-5-oxohex-2-enedioate → CO2 + 2-keto-4-pentenoate in the cytosol. 4-oxalocrotonate carboxy-lyase (EC 4.1.1.77), encoded by gnl_DSMZ_unitig_0_quiver_consensus_4343371_4344039.

Subsystem: protocatechuate degradation III (para-cleavage pathway)